A KEGG organism pathway
Organism: Rhodococcus pyridinivorans TG9 (Prokaryotes > Bacteria > Actinomycetota > Rhodococcus) (part 4 of 9)
Genes are placed on KEGG's reference pathway by orthology. The organism may not use every step.

Reaction sequence 39
3) D-Glucose 1-phosphate <=> UDP-glucose. UTP + D-Glucose 1-phosphate <=> Diphosphate + UDP-glucose (R00289, EC 2.7.7.9). Catalysed by UTP--glucose-1-phosphate uridylyltransferase: CEJ39_07835, CEJ39_21750.

Reaction sequence 40
1) Glycine + Lipoylprotein <=> [Protein]-S8-aminomethyldihydrolipoyllysine + CO2 (R03425, EC 1.4.4.2). Catalysed by glycine cleavage system P protein (glycine dehydrogenase): gcvP (CEJ39_15290).
2) [Protein]-S8-aminomethyldihydrolipoyllysine + Tetrahydrofolate <=> Dihydrolipoylprotein + 5,10-Methylenetetrahydrofolate + Ammonia (R04125, EC 2.1.2.10). Catalysed by glycine cleavage system T protein (aminomethyltransferase): gcvT (CEJ39_16680).
3) Dihydrolipoylprotein <=> Lipoylprotein. Dihydrolipoylprotein + NAD+ <=> Lipoylprotein + NADH + H+ (R03815, EC 1.8.1.4). Catalysed by dihydrolipoyl dehydrogenase: lpdA.
4) From the substrate of step 2: Glycine + Tetrahydrofolate <=> Ammonia + 5,10-Methylenetetrahydrofolate. Glycine + Tetrahydrofolate + NAD+ <=> 5,10-Methylenetetrahydrofolate + Ammonia + CO2 + NADH + H+ (R01221, EC 1.4.1.27). Catalysed by glycine cleavage system P protein (glycine dehydrogenase): gcvP; dihydrolipoyl dehydrogenase: lpdA; glycine cleavage system T protein (aminomethyltransferase): gcvT; glycine cleavage system H protein: gcvH (CEJ39_15315).

Reaction sequence 41
1) Catechol <=> cis,cis-Muconate. Catechol + Oxygen <=> cis,cis-Muconate (R00817, EC 1.13.11.1). Catalysed by catechol 1,2-dioxygenase: catA (CEJ39_00920).
2) cis,cis-Muconate <=> (S)-5-Oxo-2,5-dihydrofuran-2-acetate (R06989, EC 5.5.1.1). Catalysed by muconate cycloisomerase: CEJ39_00915.
3) (S)-5-Oxo-2,5-dihydrofuran-2-acetate <=> 2-Oxo-2,3-dihydrofuran-5-acetate (R06990, EC 5.3.3.4). Catalysed by muconolactone D-isomerase: catC (CEJ39_00910).
4) 2-Oxo-2,3-dihydrofuran-5-acetate <=> 3-Oxoadipate. 2-Oxo-2,3-dihydrofuran-5-acetate + H2O <=> 3-Oxoadipate (R02991, EC 3.1.1.24). Catalysed by 3-oxoadipate enol-lactonase: CEJ39_08520; 3-oxoadipate enol-lactonase / 4-carboxymuconolactone decarboxylase: CEJ39_00735.

Reaction sequence 42
1) 3-Methyl-2-oxobutanoic acid + Acetyl-CoA <=> alpha-Isopropylmalate. alpha-Isopropylmalate + CoA <=> Acetyl-CoA + 3-Methyl-2-oxobutanoic acid + H2O (R01213, EC 2.3.3.13). Catalysed by 2-isopropylmalate synthase: leuA (CEJ39_04660).
2) alpha-Isopropylmalate => (2R,3S)-3-Isopropylmalate. alpha-Isopropylmalate <=> 2-Isopropylmaleate + H2O (R03968, EC 4.2.1.33). Catalysed by 3-isopropylmalate/(R)-2-methylmalate dehydratase large subunit: leuC (CEJ39_17585); 3-isopropylmalate/(R)-2-methylmalate dehydratase small subunit: leuD (CEJ39_17580). Then: (2R,3S)-3-Isopropylmalate <=> 2-Isopropylmaleate + H2O (R04001, EC 4.2.1.33). Catalysed by 3-isopropylmalate/(R)-2-methylmalate dehydratase large subunit: leuC; 3-isopropylmalate/(R)-2-methylmalate dehydratase small subunit: leuD.
3) (2R,3S)-3-Isopropylmalate <=> 4-Methyl-2-oxopentanoate. (2R,3S)-3-Isopropylmalate + NAD+ <=> (2S)-2-Isopropyl-3-oxosuccinate + NADH + H+ (R04426, EC 1.1.1.85). Catalysed by 3-isopropylmalate dehydrogenase: CEJ39_15730, CEJ39_17630. Then: 4-Methyl-2-oxopentanoate + CO2 <=> (2S)-2-Isopropyl-3-oxosuccinate (R01652). Non-enzymatic.

Reaction sequence 43
1) D-Glucose 1-phosphate <=> dTDP-glucose. dTTP + D-Glucose 1-phosphate <=> Diphosphate + dTDP-glucose (R02328, EC 2.7.7.24). Catalysed by glucose-1-phosphate thymidylyltransferase: rfbA (CEJ39_03980).
2) dTDP-glucose <=> dTDP-4-oxo-6-deoxy-D-glucose. dTDP-glucose <=> dTDP-4-oxo-6-deoxy-D-glucose + H2O (R06513, EC 4.2.1.46). Catalysed by dTDP-glucose 4,6-dehydratase: rfbB (CEJ39_03985).
3) dTDP-4-oxo-6-deoxy-D-glucose <=> dTDP-4-dehydro-beta-L-rhamnose (R06514, EC 5.1.3.13). Catalysed by dTDP-4-dehydrorhamnose 3,5-epimerase: rfbC (CEJ39_03975).
4) dTDP-4-dehydro-beta-L-rhamnose <=> dTDP-L-rhamnose. dTDP-L-rhamnose + NADP+ <=> dTDP-4-dehydro-beta-L-rhamnose + NADPH + H+ (R02777, EC 1.1.1.133). Catalysed by dTDP-4-dehydrorhamnose reductase: rfbD (CEJ39_18605).

Reaction sequence 44 (genes listed for only part of it)
1) D-Glucose 1-phosphate <=> UDP-glucose. Reaction R00289 (CEJ39_07835, CEJ39_21750), as in step 3 of reaction sequence 39.
2) UDP-glucose <=> Amylose. UDP-glucose + Amylose <=> UDP + Amylose (R00292, EC 2.4.1.11). Catalysed by glycogen synthase: CEJ39_17820.
3) From the substrate of step 1: D-Glucose 1-phosphate <=> ADP-glucose. ATP + D-Glucose 1-phosphate <=> Diphosphate + ADP-glucose (R00948, EC 2.7.7.27). Catalysed by glucose-1-phosphate adenylyltransferase: glgC (CEJ39_09130).
4) ADP-glucose <=> Amylose. Reaction R02421. No gene is listed for this step.
5) Amylose <=> Starch (R02110, EC 2.4.1.18). Catalysed by 1,4-alpha-glucan branching enzyme: CEJ39_10690; 1,4-alpha-glucan branching enzyme: CEJ39_17815.

Reaction sequence 45
1) Octanoyl-[acp] <=> [Lipoyl-carrier protein E2]-N6-octanoyl-L-lysine. Octanoyl-[acp] + Lipoyl-carrier protein E2 <=> [Lipoyl-carrier protein E2]-N6-octanoyl-L-lysine + Acyl-carrier protein (R12427, EC 2.3.1.181). Catalysed by lipoyl(octanoyl) transferase: CEJ39_16695.
2) [Lipoyl-carrier protein E2]-N6-octanoyl-L-lysine <=> Enzyme N6-(dihydrolipoyl)lysine. [Lipoyl-carrier protein E2]-N6-octanoyl-L-lysine + [Fe-S] cluster scaffold protein carrying a [4Fe-4S]2+ cluster + 2 S-Adenosyl-L-methionine + 2 Reduced [2Fe-2S] ferredoxin + 8 H+ <=> Enzyme N6-(dihydrolipoyl)lysine + [Fe-S] cluster scaffold protein + 2 Hydrogen sulfide + 4 Fe2+ + 2 L-Methionine + 2 5'-Deoxyadenosine + 2 Oxidized [2Fe-2S] ferredoxin (R12423, EC 2.8.1.8). Catalysed by lipoyl synthase: lipA (CEJ39_16700).
3) From the substrate of step 1: Octanoyl-[acp] <=> [Glycine cleavage system H]-N6-octanoyl-L-lysine. Octanoyl-[acp] + Glycine cleavage system H <=> [Glycine cleavage system H]-N6-octanoyl-L-lysine + Acyl-carrier protein (R12428, EC 2.3.1.181). Catalysed by lipoyl(octanoyl) transferase: CEJ39_16695.
4) [Glycine cleavage system H]-N6-octanoyl-L-lysine <=> Dihydrolipoylprotein. [Glycine cleavage system H]-N6-octanoyl-L-lysine + [Fe-S] cluster scaffold protein carrying a [4Fe-4S]2+ cluster + 2 S-Adenosyl-L-methionine + 2 Reduced [2Fe-2S] ferredoxin + 8 H+ <=> Dihydrolipoylprotein + [Fe-S] cluster scaffold protein + 2 Hydrogen sulfide + 4 Fe2+ + 2 L-Methionine + 2 5'-Deoxyadenosine + 2 Oxidized [2Fe-2S] ferredoxin (R12424, EC 2.8.1.8). Catalysed by lipoyl synthase: lipA.

Reaction sequence 46
1) 5-(2-Hydroxyethyl)-4-methylthiazole <=> 4-Methyl-5-(2-phosphooxyethyl)thiazole. ATP + 5-(2-Hydroxyethyl)-4-methylthiazole <=> ADP + 4-Methyl-5-(2-phosphooxyethyl)thiazole (R04448, EC 2.7.1.50). Catalysed by hydroxyethylthiazole kinase: CEJ39_04395.
2) New starting compound: 4-Amino-5-hydroxymethyl-2-methylpyrimidine <=> 4-Amino-2-methyl-5-(phosphooxymethyl)pyrimidine. ATP + 4-Amino-5-hydroxymethyl-2-methylpyrimidine <=> ADP + 4-Amino-2-methyl-5-(phosphooxymethyl)pyrimidine (R03471, EC 2.7.1.49). Catalysed by hydroxymethylpyrimidine/phosphomethylpyrimidine kinase: thiD (CEJ39_20975).
3) 4-Amino-2-methyl-5-(phosphooxymethyl)pyrimidine <=> 4-Amino-5-hydroxymethyl-2-methylpyrimidine diphosphate. ATP + 4-Amino-2-methyl-5-(phosphooxymethyl)pyrimidine <=> ADP + 4-Amino-5-hydroxymethyl-2-methylpyrimidine diphosphate (R04509, EC 2.7.4.7). Catalysed by hydroxymethylpyrimidine/phosphomethylpyrimidine kinase: thiD.
4) 4-Amino-5-hydroxymethyl-2-methylpyrimidine diphosphate + 4-Methyl-5-(2-phosphooxyethyl)thiazole <=> Thiamin monophosphate. 4-Amino-5-hydroxymethyl-2-methylpyrimidine diphosphate + 4-Methyl-5-(2-phosphooxyethyl)thiazole <=> Diphosphate + Thiamin monophosphate (R03223, EC 2.5.1.3). Catalysed by thiamine-phosphate pyrophosphorylase: CEJ39_21015.

Reaction sequence 47
1) 3-Phospho-D-glycerate <=> 3-Phosphonooxypyruvate. 3-Phospho-D-glycerate + NAD+ <=> 3-Phosphonooxypyruvate + NADH + H+ (R01513, EC 1.1.1.95). Catalysed by D-3-phosphoglycerate dehydrogenase / 2-oxoglutarate reductase: CEJ39_17635.
2) 3-Phosphonooxypyruvate <=> O-Phospho-L-serine. O-Phospho-L-serine + 2-Oxoglutarate <=> 3-Phosphonooxypyruvate + L-Glutamate (R04173, EC 2.6.1.52). Catalysed by phosphoserine aminotransferase: CEJ39_07140.
3) O-Phospho-L-serine <=> L-Serine. O-Phospho-L-serine + H2O <=> L-Serine + Orthophosphate (R00582, EC 3.1.3.3). Catalysed by phosphoserine phosphatase: serB (CEJ39_17880).

Reaction sequence 48
1) Dimethylallyl diphosphate + Isopentenyl diphosphate <=> Geranyl diphosphate. Dimethylallyl diphosphate + Isopentenyl diphosphate <=> Diphosphate + Geranyl diphosphate (R01658, EC 2.5.1.1). Catalysed by geranylgeranyl diphosphate synthase, type I: CEJ39_16490.
2) Geranyl diphosphate + Isopentenyl diphosphate <=> trans,trans-Farnesyl diphosphate. Geranyl diphosphate + Isopentenyl diphosphate <=> Diphosphate + trans,trans-Farnesyl diphosphate (R02003, EC 2.5.1.10). Catalysed by geranylgeranyl diphosphate synthase, type I: CEJ39_16490.
3) trans,trans-Farnesyl diphosphate + Isopentenyl diphosphate <=> Geranylgeranyl diphosphate. trans,trans-Farnesyl diphosphate + Isopentenyl diphosphate <=> Diphosphate + Geranylgeranyl diphosphate (R02061, EC 2.5.1.29). Catalysed by geranylgeranyl diphosphate synthase, type I: CEJ39_16490.

Reaction sequence 49
1) L-Glutamate <=> L-Glutamyl 5-phosphate. ATP + L-Glutamate <=> ADP + L-Glutamyl 5-phosphate (R00239, EC 2.7.2.11). Catalysed by glutamate 5-kinase: CEJ39_11405.
2) L-Glutamyl 5-phosphate <=> L-Glutamate 5-semialdehyde. L-Glutamate 5-semialdehyde + Orthophosphate + NADP+ <=> L-Glutamyl 5-phosphate + NADPH + H+ (R03313, EC 1.2.1.41). Catalysed by glutamate-5-semialdehyde dehydrogenase: CEJ39_17535.
3) L-Glutamate 5-semialdehyde <=> (S)-1-Pyrroline-5-carboxylate. L-Glutamate 5-semialdehyde <=> (S)-1-Pyrroline-5-carboxylate + H2O (R03314). Non-enzymatic.
4) (S)-1-Pyrroline-5-carboxylate <=> L-Proline. L-Proline + NADP+ <=> (S)-1-Pyrroline-5-carboxylate + NADPH + H+ (R01251, EC 1.5.1.2). Catalysed by pyrroline-5-carboxylate reductase: CEJ39_20285.

Reaction sequence 50
1) Propanoyl-CoA <=> (S)-Methylmalonyl-CoA. ATP + Propanoyl-CoA + HCO3- <=> ADP + Orthophosphate + (S)-Methylmalonyl-CoA (R01859, EC 6.4.1.3). Catalysed by acetyl-CoA/propionyl-CoA/long-chain acyl-CoA carboxylase, biotin carboxylase, biotin carboxyl carrier protein: CEJ39_18715; acetyl-CoA/propionyl-CoA carboxylase carboxyl transferase subunit: CEJ39_17020; propionyl-CoA/long-chain acyl-CoA carboxylase carboxyl transferase subunit: CEJ39_18680; acyl-CoA carboxylase epsilon subunit: CEJ39_18685.
2) (S)-Methylmalonyl-CoA <=> (R)-Methylmalonyl-CoA. (R)-Methylmalonyl-CoA <=> (S)-Methylmalonyl-CoA (R02765, EC 5.1.99.1). Catalysed by methylmalonyl-CoA/ethylmalonyl-CoA epimerase: mce (CEJ39_10665).
3) (R)-Methylmalonyl-CoA <=> Succinyl-CoA (R00833, EC 5.4.99.2). Catalysed by methylmalonyl-CoA mutase: CEJ39_13525, CEJ39_13530.

Reaction sequence 51
1) Nitrate <=> Nitrite. Nitrite + Acceptor + H2O <=> Nitrate + Reduced acceptor (R00798, EC 1.7.99.-). Catalysed by nitrate reductase / nitrite oxidoreductase, alpha subunit: CEJ39_12120; nitrate reductase / nitrite oxidoreductase, beta subunit: narH (CEJ39_12125); nitrate reductase gamma subunit: narI (CEJ39_12135). Alternatively: Nitrate + Hydroquinone <=> Nitrite + Quinone + H2O (R09497, EC 1.7.5.1). Catalysed by nitrate reductase / nitrite oxidoreductase, alpha subunit: CEJ39_12120; nitrate reductase / nitrite oxidoreductase, beta subunit: narH; nitrate reductase gamma subunit: narI.
2) Nitrite <=> Ammonia. Ammonia + 3 NAD+ + 2 H2O <=> Nitrite + 3 NADH + 3 H+ (R00787, EC 1.7.1.15). Catalysed by nitrite reductase (NADH) large subunit: CEJ39_18325; nitrite reductase (NADH) small subunit: nirD (CEJ39_18320).

Reaction sequence 52
1) Pyruvate + Thiamin diphosphate => 2-(alpha-Hydroxyethyl)thiamine diphosphate. Pyruvate + Thiamin diphosphate <=> 2-(alpha-Hydroxyethyl)thiamine diphosphate + CO2 (R00014, EC 1.2.4.1, 2.2.1.6). Catalysed by pyruvate dehydrogenase E1 component: aceE (CEJ39_16995); acetolactate synthase I/II/III large subunit: CEJ39_17655; acetolactate synthase I/III small subunit: CEJ39_17650.
2) 2-(alpha-Hydroxyethyl)thiamine diphosphate + Enzyme N6-(lipoyl)lysine <=> [Dihydrolipoyllysine-residue acetyltransferase] S-acetyldihydrolipoyllysine + Thiamin diphosphate (R03270, EC 1.2.4.1). Catalysed by pyruvate dehydrogenase E1 component: aceE.
3) [Dihydrolipoyllysine-residue acetyltransferase] S-acetyldihydrolipoyllysine => Acetyl-CoA + Enzyme N6-(dihydrolipoyl)lysine. Acetyl-CoA + Enzyme N6-(dihydrolipoyl)lysine <=> CoA + [Dihydrolipoyllysine-residue acetyltransferase] S-acetyldihydrolipoyllysine (R02569, EC 2.3.1.12). Catalysed by pyruvate dehydrogenase E2 component (dihydrolipoyllysine-residue acetyltransferase): sucB (CEJ39_16690).
Alternative to steps 1-3: Pyruvate <=> Acetyl-CoA. Pyruvate + CoA + NAD+ <=> Acetyl-CoA + CO2 + NADH + H+ (R00209, EC 1.2.1.104). Catalysed by pyruvate dehydrogenase E1 component: aceE; dihydrolipoyl dehydrogenase: lpdA; pyruvate dehydrogenase E2 component (dihydrolipoyllysine-residue acetyltransferase): sucB. Alternatively: 2 Reduced ferredoxin + Acetyl-CoA + CO2 + 2 H+ <=> 2 Oxidized ferredoxin + Pyruvate + CoA (R01196, EC 1.2.7.11). Catalysed by 2-oxoglutarate/2-oxoacid ferredoxin oxidoreductase subunit alpha: CEJ39_22735; 2-oxoglutarate/2-oxoacid ferredoxin oxidoreductase subunit beta: CEJ39_22730.
4) Enzyme N6-(dihydrolipoyl)lysine <=> Enzyme N6-(lipoyl)lysine. Reaction R07618 (lpdA), as in step 6 of reaction sequence 3.

Reaction sequence 53
1) Phosphatidate <=> CDP-diacylglycerol. CTP + Phosphatidate <=> Diphosphate + CDP-diacylglycerol (R01799, EC 2.7.7.41). Catalysed by phosphatidate cytidylyltransferase: CEJ39_11890.
2) CDP-diacylglycerol <=> Phosphatidylserine. CDP-diacylglycerol + L-Serine <=> CMP + Phosphatidylserine (R01800, EC 2.7.8.8). Catalysed by CDP-diacylglycerol---serine O-phosphatidyltransferase: CEJ39_20890.
3) Phosphatidylserine <=> Phosphatidylethanolamine. Phosphatidylserine <=> Phosphatidylethanolamine + CO2 (R02055, EC 4.1.1.65). Catalysed by phosphatidylserine decarboxylase: CEJ39_20885.

Reaction sequence 54
1) Carbamoyl phosphate + L-Ornithine <=> L-Citrulline. Carbamoyl phosphate + L-Ornithine <=> Orthophosphate + L-Citrulline (R01398, EC 2.1.3.3). Catalysed by ornithine carbamoyltransferase: argF (CEJ39_15515).
2) L-Citrulline + L-Aspartate <=> N-(L-Arginino)succinate. ATP + L-Citrulline + L-Aspartate <=> AMP + Diphosphate + N-(L-Arginino)succinate (R01954, EC 6.3.4.5). Catalysed by argininosuccinate synthase: CEJ39_15505.
3) N-(L-Arginino)succinate <=> L-Arginine + Fumarate. N-(L-Arginino)succinate <=> Fumarate + L-Arginine (R01086, EC 4.3.2.1). Catalysed by argininosuccinate lyase: argH (CEJ39_15500).

Reaction sequence 55
1) D-Fructose 6-phosphate <=> D-Mannose 6-phosphate. D-Mannose 6-phosphate <=> D-Fructose 6-phosphate (R00772, EC 5.3.1.8). Catalysed by mannose-6-phosphate isomerase: manA (CEJ39_18545).
2) D-Mannose 6-phosphate <=> D-Mannose 1-phosphate (R01818, EC 5.4.2.8). Catalysed by phosphomannomutase: CEJ39_18555, CEJ39_18865.
3) D-Mannose 1-phosphate <=> GDP-mannose. GTP + D-Mannose 1-phosphate <=> Diphosphate + GDP-mannose (R00885, EC 2.7.7.13). Catalysed by mannose-1-phosphate guanylyltransferase: CEJ39_18595.

Reaction sequence 56
1) L-Serine <=> O-Acetyl-L-serine. L-Serine + Acetyl-CoA <=> O-Acetyl-L-serine + CoA (R00586, EC 2.3.1.30). Catalysed by serine O-acetyltransferase: cysE (CEJ39_22485).
2) O-Acetyl-L-serine + Hydrogen sulfide <=> L-Cysteine. O-Acetyl-L-serine + Hydrogen sulfide <=> L-Cysteine + Acetate (R00897, EC 2.5.1.47). Catalysed by cysteine synthase: CEJ39_20160, cysK (CEJ39_22490).

Reaction sequence 57
1) alpha-D-Galactose <=> alpha-D-Galactose 1-phosphate. ATP + alpha-D-Galactose <=> ADP + alpha-D-Galactose 1-phosphate (R01092, EC 2.7.1.6). Catalysed by galactokinase: galK (CEJ39_21435).
2) alpha-D-Galactose 1-phosphate <=> UDP-alpha-D-galactose. UDP-glucose + alpha-D-Galactose 1-phosphate <=> D-Glucose 1-phosphate + UDP-alpha-D-galactose (R00955, EC 2.7.7.12). Catalysed by UDPglucose--hexose-1-phosphate uridylyltransferase: galT (CEJ39_21440).

Reaction sequence 58
1) Acetyl-CoA <=> Acetyl phosphate. Acetyl-CoA + Orthophosphate <=> CoA + Acetyl phosphate (R00230, EC 2.3.1.8). Catalysed by phosphate acetyltransferase: CEJ39_21045.
2) Acetyl phosphate <=> Acetate. ATP + Acetate <=> ADP + Acetyl phosphate (R00315, EC 2.7.2.1). Catalysed by acetate kinase: CEJ39_21040.

Reaction sequence 59
1) L-Proline <=> (S)-1-Pyrroline-5-carboxylate. L-Proline + Quinone <=> (S)-1-Pyrroline-5-carboxylate + Hydroquinone (R01253, EC 1.5.5.2). Catalysed by RHH-type transcriptional regulator, proline utilization regulon repressor / proline dehydrogenase / delta 1-pyrroline-5-carboxylate dehydrogenase: CEJ39_22305.
2) (S)-1-Pyrroline-5-carboxylate <=> L-Glutamate 5-semialdehyde. L-Glutamate 5-semialdehyde <=> (S)-1-Pyrroline-5-carboxylate + H2O (R03314). Non-enzymatic.
3) L-Glutamate 5-semialdehyde <=> L-Glutamate. L-Glutamate 5-semialdehyde + NADP+ + H2O <=> L-Glutamate + NADPH + H+ (R13148, EC 1.2.1.88). Catalysed by RHH-type transcriptional regulator, proline utilization regulon repressor / proline dehydrogenase / delta 1-pyrroline-5-carboxylate dehydrogenase: CEJ39_22305.

Reaction sequence 60
1) UDP-glucose <=> UDP-alpha-D-galactose (R00291, EC 5.1.3.2). Catalysed by UDP-glucose 4-epimerase: galE (CEJ39_12455), CEJ39_20270.
2) UDP-alpha-D-galactose <=> UDP-alpha-D-galactofuranose (R00505, EC 5.4.99.9). Catalysed by UDP-galactopyranose mutase: glf (CEJ39_03805).

Reaction sequence 61 (genes listed for only part of it)
1) Acetyl-CoA <=> Malonyl-CoA. Reaction R00742 (CEJ39_18405, CEJ39_18715, CEJ39_17020), as in step 1 of reaction sequence 14.
2) Malonyl-CoA + Acyl-carrier protein <=> Malonyl-[acyl-carrier protein]. Reaction R01626 (CEJ39_17005, CEJ39_10815), as in step 2 of reaction sequence 14.
3) Long-chain acyl-CoA + Malonyl-[acyl-carrier protein] => Long-chain 3-oxoacyl-[acyl-carrier protein]. Reaction R13257 (CEJ39_22365), as in step 3 of reaction sequence 14.
4) From the product of step 2: Long-chain acyl-[acyl-carrier protein] + Malonyl-[acyl-carrier protein] => Long-chain 3-oxoacyl-[acyl-carrier protein]. Reaction R13258 (CEJ39_17015), as in step 4 of reaction sequence 14.
5) Long-chain 3-oxoacyl-[acyl-carrier protein] => Long-chain (3R)-3-hydroxyacyl-[acyl-carrier protein]. Reaction R13259 (CEJ39_13430), as in step 5 of reaction sequence 14.
6) Long-chain (3R)-3-hydroxyacyl-[acyl-carrier protein] => Long-chain trans-2-enoyl-[acyl-carrier protein]. Reaction R13260. No gene is listed for this step.
7) Long-chain trans-2-enoyl-[acyl-carrier protein] => Long-chain acyl-[acyl-carrier protein]. Reaction R13261 (CEJ39_13435), as in step 7 of reaction sequence 14.
8) From the product of step 2: Very-long-chain acyl-[acyl-carrier protein] + Malonyl-[acyl-carrier protein] => Very-long-chain 3-oxoacyl-[acyl-carrier protein]. Reaction R13262 (CEJ39_17015), as in step 8 of reaction sequence 14.
9) Very-long-chain 3-oxoacyl-[acyl-carrier protein] => Very-long-chain (3R)-3-hydroxyacyl-[acyl-carrier protein]. Reaction R13263 (CEJ39_13430), as in step 9 of reaction sequence 14.
10) Very-long-chain (3R)-3-hydroxyacyl-[acyl-carrier protein] => Very-long-chain trans-2-enoyl-[acyl-carrier protein]. Reaction R13264. No gene is listed for this step.
11) Very-long-chain trans-2-enoyl-[acyl-carrier protein] => Very-long-chain acyl-[acyl-carrier protein]. Reaction R13265 (CEJ39_13435), as in step 11 of reaction sequence 14.
12) From the product of step 2: Ultra-long-chain mono-unsaturated acyl-[acyl-carrier protein] + Malonyl-[acyl-carrier protein] <=> Ultra-long-chain mono-unsaturated 3-oxo-fatty acyl-[acyl-carrier protein]. Reaction R13266 (CEJ39_17015), as in step 12 of reaction sequence 14.
13) Ultra-long-chain mono-unsaturated 3-oxo-fatty acyl-[acyl-carrier protein] <=> Ultra-long-chain mono-unsaturated (3R)-3-hydroxyacyl-[acyl-carrier protein]. Reaction R13267 (CEJ39_13430), as in step 13 of reaction sequence 14.
14) Ultra-long-chain mono-unsaturated (3R)-3-hydroxyacyl-[acyl-carrier protein] <=> Ultra-long-chain mono-unsaturated trans-2-enoyl-[acyl-carrier protein]. Reaction R13268. No gene is listed for this step.
15) Ultra-long-chain mono-unsaturated trans-2-enoyl-[acyl-carrier protein] <=> Ultra-long-chain mono-unsaturated acyl-[acyl-carrier protein]. Reaction R13269 (CEJ39_13435), as in step 15 of reaction sequence 14.
16) From the product of step 2: Ultra-long-chain di-unsaturated acyl-[acyl-carrier protein] + Malonyl-[acyl-carrier protein] <=> Ultra-long-chain di-unsaturated 3-oxo-fatty acyl-[acyl-carrier protein]. Reaction R13270. No gene is listed for this step.
17) Ultra-long-chain di-unsaturated 3-oxo-fatty acyl-[acyl-carrier protein] <=> Ultra-long-chain di-unsaturated (3R)-3-hydroxyacyl-[acyl-carrier protein]. Ultra-long-chain di-unsaturated (3R)-3-hydroxyacyl-[acyl-carrier protein] + NADP+ <=> Ultra-long-chain di-unsaturated 3-oxo-fatty acyl-[acyl-carrier protein] + NADPH + H+ (R13271, EC 1.1.1.-). Catalysed by meromycolic acid 3-oxoacyl-[acyl-carrier protein] reductase: CEJ39_13430.
18) Ultra-long-chain di-unsaturated (3R)-3-hydroxyacyl-[acyl-carrier protein] <=> Ultra-long-chain di-unsaturated trans-2-enoyl-[acyl-carrier protein]. Reaction R13272. No gene is listed for this step.
19) Ultra-long-chain di-unsaturated trans-2-enoyl-[acyl-carrier protein] <=> Ultra-long-chain di-unsaturated acyl-[acyl-carrier protein]. Ultra-long-chain di-unsaturated acyl-[acyl-carrier protein] + NAD+ <=> Ultra-long-chain di-unsaturated trans-2-enoyl-[acyl-carrier protein] + NADH + H+ (R13273, EC 1.3.1.118). Catalysed by meromycolic acid enoyl-[acyl-carrier protein] reductase: CEJ39_13435.

Reaction sequence 62 (genes listed for only part of it)
1) Acetyl-CoA <=> Pyruvate. Reaction R01196 (CEJ39_22735, CEJ39_22730), as in the alternative to steps 1-3 of reaction sequence 52.
2) Pyruvate <=> Phosphoenolpyruvate. ATP + Pyruvate + H2O <=> AMP + Phosphoenolpyruvate + Orthophosphate (R00199, EC 2.7.9.2). Catalysed by pyruvate, water dikinase: CEJ39_15825.
3) Phosphoenolpyruvate <=> Oxaloacetate. Orthophosphate + Oxaloacetate <=> H2O + Phosphoenolpyruvate + CO2 (R00345, EC 4.1.1.31). Catalysed by phosphoenolpyruvate carboxylase: CEJ39_13245.
Alternative to steps 2-3: Pyruvate <=> Oxaloacetate. ATP + Pyruvate + HCO3- <=> ADP + Orthophosphate + Oxaloacetate (R00344, EC 6.4.1.1). Catalysed by pyruvate carboxylase: CEJ39_11495.
4) Oxaloacetate <=> (S)-Malate. Reaction R00342. No gene is listed for this step.
5) (S)-Malate <=> Fumarate. Reaction R01082 (CEJ39_08905, aspA), as in step 9 of reaction sequence 3.
6) Fumarate <=> Succinate. Reaction R02164 (CEJ39_16205, CEJ39_18930, CEJ39_16200, CEJ39_18935, sdhC, CEJ39_18925), as in step 8 of reaction sequence 3.
7) Succinate <=> Succinyl-CoA. Reaction R00405 (CEJ39_07675, CEJ39_07670), as in step 7 of reaction sequence 3.
8) Succinyl-CoA <=> 2-Oxoglutarate. Reaction R01197 (CEJ39_22735, CEJ39_22730), as in the alternative to steps 4-5 of reaction sequence 3.
9) 2-Oxoglutarate <=> Isocitrate. Reaction R00267 (CEJ39_13955, CEJ39_18975), as in step 3 of reaction sequence 3.
10) Isocitrate <=> cis-Aconitate. Reaction R01900 (acnA), as in step 2 of reaction sequence 3.
11) cis-Aconitate <=> Citrate. Reaction R01325 (acnA), as in step 2 of reaction sequence 3.
12) Citrate <=> (3S)-Citryl-CoA. Reaction R01322. No gene is listed for this step.
13) (3S)-Citryl-CoA <=> Oxaloacetate + Acetyl-CoA. Reaction R00354. No gene is listed for this step.

Reaction sequence 63
1) Uroporphyrinogen III <=> Precorrin 2. Reaction R03194 (cobA, CEJ39_20235), as in step 6 of reaction sequence 19.
2) Precorrin 2 <=> Precorrin 3A. S-Adenosyl-L-methionine + Precorrin 2 <=> S-Adenosyl-L-homocysteine + Precorrin 3A + H+ (R03948, EC 2.1.1.130). Catalysed by precorrin-2 C20-methyltransferase / precorrin-3B C17-methyltransferase: CEJ39_21295.
3) Precorrin 3A <=> Precorrin 3B. Precorrin 3A + Oxygen + NADH + H+ <=> Precorrin 3B + NAD+ + H2O (R05217, EC 1.14.13.83). Catalysed by precorrin-3B synthase: CEJ39_15005, CEJ39_21285.
4) Precorrin 3B <=> Precorrin 4. S-Adenosyl-L-methionine + Precorrin 3B <=> S-Adenosyl-L-homocysteine + Precorrin 4 (R05180, EC 2.1.1.131). Catalysed by precorrin-2 C20-methyltransferase / precorrin-3B C17-methyltransferase: CEJ39_21295.
5) Precorrin 4 <=> Precorrin 5. S-Adenosyl-L-methionine + Precorrin 4 <=> S-Adenosyl-L-homocysteine + Precorrin 5 (R05181, EC 2.1.1.133). Catalysed by precorrin-4/cobalt-precorrin-4 C11-methyltransferase: CEJ39_21300.
6) Precorrin 5 <=> Precorrin 6X. Precorrin 6X + Acetate + S-Adenosyl-L-homocysteine <=> Precorrin 5 + S-Adenosyl-L-methionine + H2O (R05219, EC 2.1.1.152). Catalysed by precorrin-6A synthase: CEJ39_21275.
7) Precorrin 6X <=> Precorrin 6Y. Precorrin 6Y + NADP+ <=> Precorrin 6X + NADPH + H+ (R05150, EC 1.3.1.54). Catalysed by precorrin-6A/cobalt-precorrin-6A reductase: CEJ39_21345.
8) Precorrin 6Y <=> Precorrin 8X. 2 S-Adenosyl-L-methionine + Precorrin 6Y <=> 2 S-Adenosyl-L-homocysteine + Precorrin 8X + CO2 (R05149, EC 2.1.1.132). Catalysed by precorrin-6B C5,15-methyltransferase / cobalt-precorrin-6B C5,C15-methyltransferase: CEJ39_21305.
9) Precorrin 8X <=> Hydrogenobyrinate (R05177, EC 5.4.99.61). Catalysed by precorrin-8X/cobalt-precorrin-8 methylmutase: cobH (CEJ39_21290).
10) Hydrogenobyrinate <=> Hydrogenobyrinate a,c diamide. Hydrogenobyrinate + 2 L-Glutamine + 2 ATP + 2 H2O <=> Hydrogenobyrinate a,c diamide + 2 Orthophosphate + 2 L-Glutamate + 2 ADP (R05224, EC 6.3.5.9). Catalysed by cobyrinic acid a,c-diamide synthase: CEJ39_21320.
11) Hydrogenobyrinate a,c diamide <=> Cob(II)yrinate a,c diamide. Hydrogenobyrinate a,c diamide + Cobalt ion + ATP + H2O <=> Cob(II)yrinate a,c diamide + Orthophosphate + ADP + H+ (R05227, EC 6.6.1.2). Catalysed by cobaltochelatase CobN: CEJ39_21280.

Reaction sequence 64 (genes listed for only part of it)
1) L-Glutamate <=> L-Glutamyl-tRNA(Glu). tRNA(Glu) + L-Glutamate + ATP <=> L-Glutamyl-tRNA(Glu) + Diphosphate + AMP (R05578, EC 6.1.1.17). Catalysed by glutamyl-tRNA synthetase: CEJ39_04320, CEJ39_17615.
2) L-Glutamyl-tRNA(Glu) <=> (S)-4-Amino-5-oxopentanoate. Reaction R04109 (CEJ39_20245), as in step 1 of reaction sequence 16.
3) (S)-4-Amino-5-oxopentanoate <=> 5-Aminolevulinate. Reaction R02272 (hemL), as in step 2 of reaction sequence 16.
4) 5-Aminolevulinate <=> Porphobilinogen. Reaction R00036 (CEJ39_20230), as in step 3 of reaction sequence 16.
5) Porphobilinogen <=> Hydroxymethylbilane. Reaction R00084 (CEJ39_20240), as in step 4 of reaction sequence 16.
6) Hydroxymethylbilane <=> Uroporphyrinogen III. Reaction R03165 (CEJ39_18315, CEJ39_20235), as in step 5 of reaction sequence 16.
7) Uroporphyrinogen III <=> Coproporphyrinogen III. Reaction R03197 (CEJ39_12640), as in step 6 of reaction sequence 16.
8) Coproporphyrinogen III <=> Protoporphyrinogen IX. Reaction R03220 or R06895. No gene is listed for this step.
9) Protoporphyrinogen IX <=> Protoporphyrin. Protoporphyrinogen IX + 3 Oxygen <=> Protoporphyrin + 3 Hydrogen peroxide (R03222, EC 1.3.3.4). Catalysed by protoporphyrinogen/coproporphyrinogen III oxidase: CEJ39_12645. Alternatively: Protoporphyrinogen IX + 3 Quinone <=> Protoporphyrin + 3 Hydroquinone (R09489, EC 1.3.5.3). Catalysed by menaquinone-dependent protoporphyrinogen oxidase: CEJ39_06715, CEJ39_15815.
10) Protoporphyrin <=> Heme. Protoporphyrin + Fe2+ <=> Heme + 2 H+ (R00310, EC 4.98.1.1). Catalysed by protoporphyrin/coproporphyrin ferrochelatase: CEJ39_13440.

Reaction sequence 65 (genes listed for only part of it)
1) Catechol <=> 2-Hydroxymuconate semialdehyde. Reaction R00816. No gene is listed for this step.
2) 2-Hydroxymuconate semialdehyde <=> 2-Hydroxymuconate. 2-Hydroxymuconate semialdehyde + NAD+ + H2O <=> 2-Hydroxymuconate + NADH + H+ (R02762, EC 1.2.1.85). Catalysed by aminomuconate-semialdehyde/2-hydroxymuconate-6-semialdehyde dehydrogenase: CEJ39_23380.
3) 2-Hydroxymuconate <=> gamma-Oxalocrotonate (R03966, EC 5.3.2.6). Catalysed by 4-oxalocrotonate tautomerase: CEJ39_00060, CEJ39_16015.
4) gamma-Oxalocrotonate <=> 2-Hydroxy-2,4-pentadienoate. gamma-Oxalocrotonate <=> 2-Hydroxy-2,4-pentadienoate + CO2 (R02602, EC 4.1.1.77). Catalysed by 2-oxo-3-hexenedioate decarboxylase: CEJ39_00065.
5) 2-Hydroxy-2,4-pentadienoate <=> 4-Hydroxy-2-oxopentanoate. 2-Hydroxy-2,4-pentadienoate + H2O <=> 4-Hydroxy-2-oxopentanoate (R02601, EC 4.2.1.80). Catalysed by 2-keto-4-pentenoate hydratase: CEJ39_00070, CEJ39_02120.
6) 4-Hydroxy-2-oxopentanoate <=> Pyruvate + Acetaldehyde. Acetaldehyde + Pyruvate <=> 4-Hydroxy-2-oxopentanoate (R00750, EC 4.1.3.39). Catalysed by 4-hydroxy 2-oxovalerate aldolase: dmpG (CEJ39_02110), dmpG (CEJ39_23375).
7) Acetaldehyde <=> Acetyl-CoA. Acetaldehyde + CoA + NAD+ <=> Acetyl-CoA + NADH + H+ (R00228, EC 1.2.1.10). Catalysed by acetaldehyde dehydrogenase: CEJ39_02115, CEJ39_23370.
8) New starting compound: 4-Methylcatechol <=> 2-Hydroxy-5-methyl-cis,cis-muconic semialdehyde. Reaction R05295. No gene is listed for this step.

Name of this pathway: Metabolic pathways - Rhodococcus pyridinivorans TG9
KEGG pathway rby01100
